One subsystem of AGORA2 Staphylococcus aureus PPUKM 775 2009, a genome-scale metabolic model of Staphylococcus aureus PPUKM 775 2009, version 2.01: 9 reactions and 8 genes.

reaction | equation | compartment | EC | gene rule | PMID
6-phospho-beta-galactosidase | H2O + Lactose 6-phosphate <=> 6-Phospho-D-galactose + D-glucose | cytosol | 3.2.1.85 | - | -
6-phospho-beta-galactosidase | H2O + Lactose 6-phosphate <=> 6-Phospho-D-galactose + beta D-glucose | cytosol | 3.2.1.85 | C769_RS0111795 | -
galactose-6-phosphate isomerase | 6-Phospho-D-galactose <=> D-Tagatose 6-phosphate | cytosol | 5.3.1.26 | C769_RS0111825 or C769_RS0111820 | -
Galactitol-1-phosphate dehydrogenase | Galactitol 1-phosphate + NAD+ <=> H+ + NADH + D-Tagatose 6-phosphate | cytosol | 1.1.1.251 | C769_RS0101150 | -
Galactokinase | ATP + D-Galactose => ADP + D-galactopyranose 1-phosphate + H+ | cytosol | 2.7.1.6 | - | -
UDPglucose-Hexose-1-Phosphate Uridylyltransferase | D-galactopyranose 1-phosphate + UDPglucose <=> D-Glucose 1-phosphate + UDP-D-galactose(2-) | cytosol | 2.7.7.12 | - | -
UTP-Glucose-1-Phosphate Uridylyltransferase | D-Glucose 1-phosphate + H+ + UTP <=> Diphosphate + UDPglucose | cytosol | 2.7.7.9 | C769_RS0113310 | -
UDPglucose 4-Epimerase | UDPglucose <=> UDP-D-galactose(2-) | cytosol | 5.1.3.2 | C769_RS0100590 or C769_RS0100760 | -
Tagatose-bisphosphate aldolase | D-Tagatose 1,6-biphosphate <=> Dihydroxyacetone phosphate + Glyceraldehyde 3-phosphate | cytosol | 4.1.2.40 | C769_RS0111810 | -

Subsystem: Galactose metabolism